A KEGG organism pathway
Organism: Escherichia coli K-12 MDS42 (Prokaryotes > Bacteria > Enterobacteria > Escherichia)
Genes are placed on KEGG's reference pathway by orthology. The organism may not use every step.

Reaction sequence 1:
Step 1: D-Fructose 6-phosphate => D-Glucosamine 6-phosphate. L-Glutamine + D-Fructose 6-phosphate <=> L-Glutamate + D-Glucosamine 6-phosphate (R00768, EC 2.6.1.16). Catalysed by glutamine---fructose-6-phosphate transaminase (isomerizing): glmS (ECMDS42_3166).
Step 2: D-Glucosamine 6-phosphate <=> alpha-D-Glucosamine 1-phosphate. alpha-D-Glucosamine 1-phosphate <=> D-Glucosamine 6-phosphate (R02060, EC 5.4.2.10). Catalysed by phosphoglucosamine mutase: glmM (ECMDS42_2644).
Step 3: alpha-D-Glucosamine 1-phosphate => N-Acetyl-alpha-D-glucosamine 1-phosphate. Acetyl-CoA + alpha-D-Glucosamine 1-phosphate <=> CoA + N-Acetyl-alpha-D-glucosamine 1-phosphate (R05332, EC 2.3.1.157). Catalysed by bifunctional UDP-N-acetylglucosamine pyrophosphorylase / glucosamine-1-phosphate N-acetyltransferase: glmU (ECMDS42_3167).
Step 4: N-Acetyl-alpha-D-glucosamine 1-phosphate => UDP-N-acetyl-alpha-D-glucosamine. UTP + N-Acetyl-alpha-D-glucosamine 1-phosphate <=> Diphosphate + UDP-N-acetyl-alpha-D-glucosamine (R00416, EC 2.7.7.23). Catalysed by bifunctional UDP-N-acetylglucosamine pyrophosphorylase / glucosamine-1-phosphate N-acetyltransferase: glmU.
Step 5: UDP-N-acetyl-alpha-D-glucosamine => UDP-N-acetyl-3-(1-carboxyvinyl)-D-glucosamine. Phosphoenolpyruvate + UDP-N-acetyl-alpha-D-glucosamine <=> UDP-N-acetyl-3-(1-carboxyvinyl)-D-glucosamine + Orthophosphate (R00660, EC 2.5.1.7). Catalysed by UDP-N-acetylglucosamine 1-carboxyvinyltransferase: murA (ECMDS42_2657).
Step 6: UDP-N-acetyl-3-(1-carboxyvinyl)-D-glucosamine => UDP-N-acetylmuramate. UDP-N-acetylmuramate + NAD+ <=> UDP-N-acetyl-3-(1-carboxyvinyl)-D-glucosamine + NADH + H+ (R03191, EC 1.3.1.98). Catalysed by UDP-N-acetylmuramate dehydrogenase: murB (ECMDS42_3410). Alternatively: UDP-N-acetylmuramate + NADP+ <=> UDP-N-acetyl-3-(1-carboxyvinyl)-D-glucosamine + NADPH + H+ (R03192, EC 1.3.1.98). Catalysed by UDP-N-acetylmuramate dehydrogenase: murB.

Reaction sequence 2:
Step 1: alpha-D-Glucose => alpha-D-Glucose 6-phosphate. ATP + alpha-D-Glucose <=> ADP + alpha-D-Glucose 6-phosphate (R01786, EC 2.7.1.2). Catalysed by glucokinase: glk (ECMDS42_1945).
Step 2: alpha-D-Glucose 6-phosphate <=> D-Glucose 1-phosphate. D-Glucose 1-phosphate <=> alpha-D-Glucose 6-phosphate (R00959, EC 5.4.2.2). Catalysed by phosphoglucomutase: pgm (ECMDS42_0544).
Step 3: D-Glucose 1-phosphate <=> UDP-glucose. UTP + D-Glucose 1-phosphate <=> Diphosphate + UDP-glucose (R00289, EC 2.7.7.9). Catalysed by UTP--glucose-1-phosphate uridylyltransferase: galU (ECMDS42_1030).

Reaction sequence 3:
Step 1: alpha-D-Galactose => alpha-D-Galactose 1-phosphate. ATP + alpha-D-Galactose <=> ADP + alpha-D-Galactose 1-phosphate (R01092, EC 2.7.1.6). Catalysed by galactokinase: galK (ECMDS42_0607).
Step 2: alpha-D-Galactose 1-phosphate <=> UDP-alpha-D-galactose. UDP-glucose + alpha-D-Galactose 1-phosphate <=> D-Glucose 1-phosphate + UDP-alpha-D-galactose (R00955, EC 2.7.7.12). Catalysed by UDPglucose--hexose-1-phosphate uridylyltransferase: galT (ECMDS42_0608).

Further reactions:
  1,6-Anhydro-N-acetyl-beta-muramate => N-Acetylmuramic acid 6-phosphate. ATP + 1,6-Anhydro-N-acetyl-beta-muramate + H2O <=> ADP + N-Acetylmuramic acid 6-phosphate (R12755, EC 2.7.1.170). Catalysed by anhydro-N-acetylmuramic acid kinase: ydhH (ECMDS42_1311).
  UDP-glucose => UDP-glucuronate. UDP-glucose + H2O + 2 NAD+ <=> UDP-glucuronate + 2 NADH + 2 H+ (R00286, EC 1.1.1.22). Catalysed by UDPglucose 6-dehydrogenase: ugd (ECMDS42_1642).
  N-Acetyl-D-glucosamine => N-Acetyl-D-glucosamine 6-phosphate. ATP + N-Acetyl-D-glucosamine <=> ADP + N-Acetyl-D-glucosamine 6-phosphate (R01201, EC 2.7.1.59). Catalysed by N-acetylglucosamine kinase: ycfX (ECMDS42_0940).
  D-Fructose 6-phosphate <=> D-Mannose 6-phosphate. D-Mannose 6-phosphate <=> D-Fructose 6-phosphate (R00772, EC 5.3.1.8). Catalysed by mannose-6-phosphate isomerase: manA (ECMDS42_1283).
  UDP-glucose <=> UDP-alpha-D-galactose (R00291, EC 5.1.3.2). Catalysed by UDP-glucose 4-epimerase: galE (ECMDS42_0609).
  D-Glucosamine 6-phosphate => D-Fructose 6-phosphate. D-Glucosamine 6-phosphate + H2O <=> D-Fructose 6-phosphate + Ammonia (R00765, EC 3.5.99.6). Catalysed by glucosamine-6-phosphate deaminase: nagB (ECMDS42_0534).
  UDP-N-acetyl-alpha-D-glucosamine <=> UDP-N-acetyl-D-mannosamine (R00420, EC 5.1.3.14). Catalysed by UDP-N-acetylglucosamine 2-epimerase (non-hydrolysing): rffE (ECMDS42_3224).
  N-Acetyl-D-mannosamine => N-Acetyl-D-mannosamine 6-phosphate. ATP + N-Acetyl-D-mannosamine <=> ADP + N-Acetyl-D-mannosamine 6-phosphate (R02705, EC 2.7.1.60). Catalysed by N-acylmannosamine kinase: nanK (ECMDS42_2686).
  N-Acetyl-D-mannosamine 6-phosphate <=> N-Acetyl-D-glucosamine 6-phosphate. N-Acetyl-D-glucosamine 6-phosphate <=> N-Acetyl-D-mannosamine 6-phosphate (R02087, EC 5.1.3.9). Catalysed by N-acylglucosamine-6-phosphate 2-epimerase: nanE (ECMDS42_2687).
  N-Acetyl-D-glucosamine 6-phosphate => D-Glucosamine 6-phosphate. N-Acetyl-D-glucosamine 6-phosphate + H2O <=> D-Glucosamine 6-phosphate + Acetate (R02059, EC 3.5.1.25). Catalysed by N-acetylglucosamine-6-phosphate deacetylase: nagA (ECMDS42_0533).
  N-Acetyl-D-glucosamine => N-Acetyl-D-glucosamine 6-phosphate. Protein N(pi)-phospho-L-histidine + N-Acetyl-D-glucosamine <=> Protein histidine + N-Acetyl-D-glucosamine 6-phosphate (R05199, EC 2.7.1.193). Catalysed by sugar PTS system EIIA component: crr (ECMDS42_1968); N-acetylglucosamine PTS system EIICBA or EIICB component: nagE (ECMDS42_0535).
  Chitobiose => N-Acetyl-D-glucosamine. Chitobiose + H2O <=> 2 N-Acetyl-D-glucosamine (R00022, EC 3.2.1.52). Catalysed by beta-N-acetylhexosaminidase: nagZ (ECMDS42_0928).
  N-Acetylmuramic acid 6-phosphate <=> N-Acetyl-D-glucosamine 6-phosphate. (R)-Lactate + N-Acetyl-D-glucosamine 6-phosphate <=> N-Acetylmuramic acid 6-phosphate + H2O (R08555, EC 4.2.1.126). Catalysed by N-acetylmuramic acid 6-phosphate etherase: yfeU (ECMDS42_1979).
  N-Acetylmuramate => N-Acetylmuramic acid 6-phosphate. N-Acetylmuramate + Protein N(pi)-phospho-L-histidine <=> N-Acetylmuramic acid 6-phosphate + Protein histidine (R08559, EC 2.7.1.192). Catalysed by sugar PTS system EIIA component: crr; N-acetylmuramic acid PTS system EIICB component: murP (ECMDS42_1980).
  alpha-D-Glucose 6-phosphate <=> beta-D-Fructose 6-phosphate (R02740, EC 5.3.1.9). Catalysed by glucose-6-phosphate isomerase: pgi (ECMDS42_3463).
  alpha-D-Glucose 6-phosphate <=> D-Fructose 6-phosphate (R13199, EC 5.3.1.9). Catalysed by glucose-6-phosphate isomerase: pgi.
  D-Glucose 1-phosphate <=> ADP-glucose. ATP + D-Glucose 1-phosphate <=> Diphosphate + ADP-glucose (R00948, EC 2.7.7.27). Catalysed by glucose-1-phosphate adenylyltransferase: glgC (ECMDS42_2875).
  D-Glucose 1-phosphate => dTDP-glucose. dTTP + D-Glucose 1-phosphate <=> Diphosphate + dTDP-glucose (R02328, EC 2.7.7.24). Catalysed by glucose-1-phosphate thymidylyltransferase: rffH (ECMDS42_3227).
  D-Mannose => D-Mannose 6-phosphate. Protein N(pi)-phospho-L-histidine + D-Mannose <=> Protein histidine + D-Mannose 6-phosphate (R02630, EC 2.7.1.191). Catalysed by mannose PTS system EIIAB component: manX (ECMDS42_1491); mannose PTS system EIIC component: manY (ECMDS42_1492); mannose PTS system EIID component: manZ (ECMDS42_1493).
  D-Fructose => D-Fructose 6-phosphate. ATP + D-Fructose <=> ADP + D-Fructose 6-phosphate (R00760, EC 2.7.1.4). Catalysed by fructokinase: mak (ECMDS42_0294).
  D-Glucose => alpha-D-Glucose 6-phosphate. Protein N(pi)-phospho-L-histidine + D-Glucose <=> Protein histidine + alpha-D-Glucose 6-phosphate (R02738, EC 2.7.1.199). Catalysed by sugar PTS system EIIA component: crr; glucose PTS system EIICB or EIICBA component: ptsG (ECMDS42_0922); maltose/glucose PTS system EIICB component: malX (ECMDS42_1291).
  N-Acetyl-D-galactosamine => N-Acetyl-D-galactosamine 6-phosphate. N-Acetyl-D-galactosamine + Protein N(pi)-phospho-L-histidine <=> N-Acetyl-D-galactosamine 6-phosphate + Protein histidine (R08366, EC 2.7.1.-). Catalysed by N-acetylgalactosamine PTS system EIIB component: agaV (ECMDS42_2600).
  N-Acetyl-D-galactosamine 6-phosphate => D-Galactosamine 6-phosphate. N-Acetyl-D-galactosamine 6-phosphate + H2O <=> D-Galactosamine 6-phosphate + Acetate (R05168, EC 3.5.1.-). Catalysed by N-acetylgalactosamine-6-phosphate deacetylase: agaA (ECMDS42_2602).
  D-Galactosamine => D-Galactosamine 6-phosphate. D-Galactosamine + Protein N(pi)-phospho-L-histidine <=> D-Galactosamine 6-phosphate + Protein histidine (R08367, EC 2.7.1.-). Catalysed by galactosamine PTS system EIIB component: agaB (ECMDS42_2605); galactosamine PTS system EIIC component: agaC (ECMDS42_2606); galactosamine PTS system EIID component: agaD (ECMDS42_2607).

This pathway is Amino sugar and nucleotide sugar metabolism - Escherichia coli K-12 MDS42.
KEGG pathway ecok00520
Class: Metabolism > Glycan biosynthesis and metabolism

Modules complete in this genome:
  UDP-Glc biosynthesis, Glc => UDP-Glc (M00549)
  UDP-Gal biosynthesis, Gal => UDP-Gal (M00554)
  UDP-GlcNAc biosynthesis, prokaryotes, Fru-6P => UDP-GlcNAc (M00909)
  UDP-MurNAc biosynthesis, Fru-6P => UDP-MurNAc (M00995)
